Organism: Bos taurus
Category: Metabolic
Propagated by homology from PW027364

## Summary
A triglyceride (TG, triacylglycerol, TAG, or triacylglyceride) is an ester derived from glycerol and three fatty acids. Triglycerides are the main constituents of body fat in humans and other animals, as well as vegetable fat. They are also present in the blood to enable the bidirectional transference of adipose fat and blood glucose from the liver, and are a major component of human skin oils (Wikipedia). De novo biosynthesis of triglycerides is also known as the phosphatidic acid pathway, and it is mainly associated with the liver and adipose tissue. All membrane-localized enzymes are coloured dark green in the image. First, dihydroxyacetone phosphate (or glycerone phosphate) from glycolysis is used by the cytosolic enzyme glycerol-3-phosphate dehydrogenase [NAD(+)] to synthesize sn-glycerol 3-phosphate. Second, the mitochondrial outer membrane enzyme glycerol-3-phosphate acyltransferase esterifies an acyl-group to the sn-1 position of sn-glycerol 3-phosphate to form 1-acyl-sn-glycerol 3-phosphate (lysophosphatidic acid or LPA). The next three steps are localized to the endoplasmic reticulum membrane. The enzyme 1-acyl-sn-glycerol-3-phosphate acyltransferase converts LPA into phosphatidic acid (1,2-diacyl-sn-glycerol 3-phosphate) by esterifying an acyl-group to the sn-2 position of the glycerol backbone. Next, magnesium-dependent phosphatidate phosphatase catalyzes the conversion of phosphatidic acid into diacylglycerol. Last, the enzyme diacylglycerol O-acyltransferase synthesizes triacylglycerol from diacylglycerol and a fatty acyl-CoA.

## Reactions and transport
1. NADH + Dihydroxyacetone phosphate + Hydrogen Ion => NAD + Glycerol 3-phosphate; catalyst: Glycerol-3-phosphate dehydrogenase [NAD(+)], cytoplasmic (GPD1)
2. Docosanoyl-CoA + Glycerol 3-phosphate => Coenzyme A + LPA(22:0/0:0); catalyst: Dihydroxyacetone phosphate acyltransferase (GNPAT)
3. Transport: LPA(22:0/0:0) [Mitochondrial Outer Membrane] => LPA(22:0/0:0) [Endoplasmic Reticulum Membrane]
4. Palmityl-CoA + LPA(22:0/0:0) => Coenzyme A + PA(22:0/16:0); catalyst: 1-acyl-sn-glycerol-3-phosphate acyltransferase alpha (AGPAT1)
5. Water + PA(22:0/16:0) => DG(22:0/16:0/0:0) + Phosphate; catalyst: Lipin 1 (LPIN1)
6. DG(22:0/16:0/0:0) + Lauroyl-CoA => TG(22:0/16:0/12:0) + Coenzyme A; catalyst: Diacylglycerol O-acyltransferase 1 (DGAT1)

## Linked pathways
Glycolysis via Dihydroxyacetone phosphate

## Proteins
Glycerol-3-phosphate dehydrogenase [NAD(+)], cytoplasmic (GPD1, Q5EA88); Dihydroxyacetone phosphate acyltransferase (GNPAT, A4IF87); Lipin 1 (LPIN1, E1BPE8); Diacylglycerol O-acyltransferase 1 (DGAT1, Q8MK44); 1-acyl-sn-glycerol-3-phosphate acyltransferase alpha (AGPAT1, Q95JH2)

## Metabolites
Coenzyme A; DG(22:0/16:0/0:0); Dihydroxyacetone phosphate; Docosanoyl-CoA; Glycerol 3-phosphate; Hydrogen Ion; LPA(22:0/0:0); Lauroyl-CoA; NAD; NADH; PA(22:0/16:0); Palmityl-CoA; Phosphate; TG(22:0/16:0/12:0); Water

## References
PMID 8944226

Pathway: De Novo Triacylglycerol Biosynthesis TG(22:0/16:0/12:0) (SMP0108406, PW109448)